One subsystem of Achromobacter xylosoxidans GCA_022488545.1 (cristalzucsd/Achromobacter_xylosoxidans), a genome-scale metabolic model of Achromobacter xylosoxidans: 91 reactions and 37 genes.
The model file names no subsystems; reactions are grouped by the subsystem or pathway that their identifiers have in BiGG, VMH, KEGG or MetaCyc, so a group may be only a fragment of its pathway.

1. Acetate transport via diffusion (extracellular to periplasm)
   Acetate [extracellular] <-> Acetate [periplasm]
   Genes: G_MCH4580954__46__1

2. L-glutamate transport via diffusion (extracellular to periplasm)
   L-Glutamate [extracellular] <-> L-Glutamate [periplasm]

3. Glycine transport via diffusion (extracellular to periplasm)
   Glycine [extracellular] <-> Glycine [periplasm]

4. Glycerol transport via diffusion (extracellular to periplasm)
   Glycerol [extracellular] <-> Glycerol [periplasm]

5. Proton transport via diffusion (extracellular to periplasm)
   H+ [extracellular] <-> H+ [periplasm]

6. H2O transport via diffusion (extracellular to periplasm)
   H2O [extracellular] <-> H2O [periplasm]

7. D-galactonate transport via diffusion (extracellular to periplasm)
   D-Galactonate [extracellular] <-> D-Galactonate [periplasm]
   Genes: G_MCH4582176__46__1 or G_MCH4578263__46__1 or G_MCH4580031__46__1 or G_MCH4578884__46__1

8. D-glucosamine transport via diffusion (extracellular to periplasm)
   D-Glucosamine [extracellular] <-> D-Glucosamine [periplasm]

9. Gamma-butyrobetaine transport via diffusion (extracellular to periplasm)
   Gamma-butyrobetaine [extracellular] <-> Gamma-butyrobetaine [periplasm]
   Genes: G_MCH4579881__46__1

10. L-lactate transport via diffusion (extracellular to periplasm)
   L-Lactate [extracellular] <-> L-Lactate [periplasm]

11. L-histidine transport via diffusion (extracellular to periplasm)
   L-Histidine [extracellular] <-> L-Histidine [periplasm]
   Genes: G_MCH4579552__46__1

12. Hexanoate transport via diffusion (extracellular to periplasm)
   Hexanoate (n-C6:0) [extracellular] <-> Hexanoate (n-C6:0) [periplasm]

13. Hypoxanthine transport via diffusion (extracellular to periplasm)
   Hypoxanthine [extracellular] <-> Hypoxanthine [periplasm]

14. L-isoleucine transport via diffusion (extracellular to periplasm)
   L-Isoleucine [extracellular] <-> L-Isoleucine [periplasm]

15. Inositol transport via diffusion (extracellular to periplasm)
   Myo-Inositol [extracellular] <-> Myo-Inositol [periplasm]
   Genes: G_MCH4579548__46__1

16. Potassium transport via diffusion (extracellular to periplasm)
   Potassium [extracellular] <-> Potassium [periplasm]

17. D-gluconate transport via diffusion (extracellular to periplasm)
   D-Gluconate [extracellular] <-> D-Gluconate [periplasm]

18. L-glutamine transport via diffusion (extracellular to periplasm)
   L-Glutamine [extracellular] <-> L-Glutamine [periplasm]

19. Oxygen transport via diffusion (extracellular to periplasm)
   O2 [extracellular] <-> O2 [periplasm]

20. L-aspartate transport via diffusion (extracellular to periplasm)
   L-Aspartate [extracellular] <-> L-Aspartate [periplasm]

21. L-phenylalanine transport via diffusion (extracellular to periplasm)
   L-Phenylalanine [extracellular] <-> L-Phenylalanine [periplasm]

22. Phosphate transport via diffusion (extracellular to periplasm)
   Phosphate [extracellular] <-> Phosphate [periplasm]

23. L-lysine transport via diffusion (extracellular to periplasm)
   L-Lysine [extracellular] <-> L-Lysine [periplasm]

24. D-fructose transport via diffusion (extracellular to periplasm)
   D-Fructose [extracellular] <-> D-Fructose [periplasm]

25. Fumarate transport via diffusion (extracellular to periplasm)
   Fumarate [extracellular] <-> Fumarate [periplasm]

26. Iron (II) transport via diffusion (extracellular to periplasm)
   Fe2+ [extracellular] <-> Fe2+ [periplasm]
   Genes: G_MCH4580686__46__1 or G_MCH4579025__46__1

27. Nitrite transport via diffusion (extracellular to periplasm)
   Nitrite [extracellular] <-> Nitrite [periplasm]
   Genes: G_MCH4580595__46__1 or G_MCH4580594__46__1

28. Pantothenate transport via diffusion (extracellular to periplasm)
   (R)-Pantothenate [extracellular] <-> (R)-Pantothenate [periplasm]

29. Urea transport via diffusion (extracellular to periplasm)
   Urea [extracellular] <-> Urea [periplasm]

30. L-valine transport via diffusion (extracellular to periplasm)
   L-Valine [extracellular] <-> L-Valine [periplasm]

31. Phosphonate transport via diffusion (extracellular to periplasm)
   Phosphonate [extracellular] <-> Phosphonate [periplasm]
   Genes: G_MCH4583029__46__1

32. L-serine transport via diffusion (extracellular to periplasm)
   L-Serine [extracellular] <-> L-Serine [periplasm]

33. Nitric oxide transport via diffusion (extracellular to periplasm)
   Nitric oxide [extracellular] <-> Nitric oxide [periplasm]

34. Nitrious oxide transport via diffusion (extracellular to periplasm)
   Nitrous oxide [extracellular] <-> Nitrous oxide [periplasm]

35. Phenethylamine transport via diffusion (extracellular to periplasm)
   Phenethylamine [extracellular] <-> Phenethylamine [periplasm]

36. Sulfite transport via diffusion (extracellular to periplasm)
   Sulfite [extracellular] <-> Sulfite [periplasm]
   Genes: G_MCH4582746__46__1

37. Sulfate transport via diffusion (extracellular to periplasm)
   Sulfate [extracellular] <-> Sulfate [periplasm]

38. Succinate transport via diffusion (extracellular to periplasm)
   Succinate [extracellular] <-> Succinate [periplasm]

39. Citrate transport via diffusion (extracellular to periplasm)
   Citrate [extracellular] <-> Citrate [periplasm]
   Genes: G_MCH4583770__46__1

40. L-methionine transport via diffusion (extracellular to periplasm)
   L-Methionine [extracellular] <-> L-Methionine [periplasm]

41. Molybdate transport via diffusion (extracellular to periplasm)
   Molybdate [extracellular] <-> Molybdate [periplasm]
   Genes: G_MCH4578490__46__1

42. Nickel transport via diffusion (extracellular to periplasm)
   Nickel [extracellular] <-> Nickel [periplasm]

43. Nicotinic acid transport via diffusion (extracellular to periplasm)
   Nicotinate [extracellular] <-> Nicotinate [periplasm]

44. Ammonia transport via diffusion (extracellular to periplasm)
   Ammonium [extracellular] <-> Ammonium [periplasm]

45. Hydrogen peroxide transport via diffusion (external)
   Hydrogen peroxide [extracellular] <-> Hydrogen peroxide [periplasm]

46. L-alanine transport via diffusion (extracellular to periplasm)
   L-Alanine [extracellular] <-> L-Alanine [periplasm]

47. L-ascorbate transport via diffusion (extracellular to periplasm)
   L-Ascorbate [extracellular] <-> L-Ascorbate [periplasm]

48. Butyrate transport via diffusion (extracellular to periplasm)
   Butyrate (n-C4:0) [extracellular] <-> Butyrate (n-C4:0) [periplasm]

49. Iron (III) transport via diffusion (extracellular to periplasm)
   Iron (Fe3+) [extracellular] <-> Iron (Fe3+) [periplasm]

50. Magnesium (Mg+2) transport via diffusion (extracellular to periplasm)
   Magnesium [extracellular] <-> Magnesium [periplasm]
   Genes: G_MCH4579644__46__1

51. Zinc (Zn+2) transport via diffusion (extracellular to periplasm)
   Zinc [extracellular] <-> Zinc [periplasm]

52. Cadmium (Cd+2) transport via diffusion (extracellular to periplasm)
   Cadmium [extracellular] <-> Cadmium [periplasm]
   Genes: G_MCH4578226__46__1

53. CO2 transport via diffusion (extracellular to periplasm)
   CO2 [extracellular] <-> CO2 [periplasm]

54. Cobalt (Co+2) transport via diffusion (extracellular to periplasm)
   Co2+ [extracellular] <-> Co2+ [periplasm]

55. Cytosine transport via diffusion (extracellular to periplasm)
   Cytosine [extracellular] <-> Cytosine [periplasm]

56. Xanthosine transport via diffusion (extracellular to periplasm)
   Xanthosine [extracellular] <-> Xanthosine [periplasm]
   Genes: G_MCH4580333__46__1

57. L-cysteine transport via diffusion (extracellular to periplasm)
   L-Cysteine [extracellular] <-> L-Cysteine [periplasm]

58. H2s transport via diffusion (extracellular to periplasm)
   Hydrogen sulfide [extracellular] <-> Hydrogen sulfide [periplasm]

59. CMP transport via diffusion (extracellular to periplasm)
   CMP [extracellular] <-> CMP [periplasm]
   Genes: G_MCH4578516__46__1 or G_MCH4580571__46__1 or G_MCH4578389__46__1 or G_MCH4581278__46__1

60. Copper (Cu+2) transport via diffusion (extracellular to periplasm)
   Copper [extracellular] <-> Copper [periplasm]

61. Chloride (Cl-1) transport via diffusion (extracellular to periplasm)
   Chloride [extracellular] <-> Chloride [periplasm]

62. Manganese (Mn+2) transport via diffusion (extracellular to periplasm)
   Manganese [extracellular] <-> Manganese [periplasm]

63. O-Acetyl-L-serine transport via diffusion (extracellular to periplasm)
   O-Acetyl-L-serine [extracellular] <-> O-Acetyl-L-serine [periplasm]
   Genes: G_MCH4579014__46__1 or G_MCH4582939__46__1

64. Malate transport via diffusion (extracellular to periplasm)
   L-Malate [extracellular] <-> L-Malate [periplasm]

65. Thiamine transport via diffusion (extracellular to periplasm)
   Thiamin [extracellular] <-> Thiamin [periplasm]

66. L-proline transport via diffusion (extracellular to periplasm)
   L-Proline [extracellular] <-> L-Proline [periplasm]

67. L-asparagine transport via diffusion (extracellular to periplasm)
   L-Asparagine [extracellular] <-> L-Asparagine [periplasm]

68. Calcium (Ca+2) transport via diffusion (extracellular to periplasm), EC 3.6.3.8
   Calcium [extracellular] <-> Calcium [periplasm]

69. D-Malate transport via diffusion (extracellular to periplasm)
   D-Malate [extracellular] <-> D-Malate [periplasm]

70. Methanol transport via diffusion (extracellular to periplasm)
   Methanol [extracellular] <-> Methanol [periplasm]

71. Biotin transport via diffusion (extracellular to periplasm)
   Biotin [extracellular] <-> Biotin [periplasm]
   Genes: G_MCH4583700__46__1

72. Pyridoxal transport via diffusion (extracellular)
   Pyridoxal [extracellular] <-> Pyridoxal [periplasm]

73. Nitrate transport via diffusion (extracellular to periplasm)
   Nitrate [extracellular] <-> Nitrate [periplasm]

74. Allantoin transport via diffusion (extracellular to periplasm)
   Allantoin [extracellular] <-> Allantoin [periplasm]

75. Ornithine transport via diffusion (extracellular to periplasm)
   Ornithine [extracellular] <-> Ornithine [periplasm]

76. (S)-Propane-1,2-diol transport via diffusion (extracellular to periplasm)
   (S)-Propane-1,2-diol [extracellular] <-> (S)-Propane-1,2-diol [periplasm]

77. Alpha-ketoglutarate transport via diffusion (extracellular to periplasm)
   2-Oxoglutarate [extracellular] <-> 2-Oxoglutarate [periplasm]

78. Propionate transport via diffusion
   Propionate (n-C3:0) [extracellular] <-> Propionate (n-C3:0) [periplasm]

79. L-threonine transport via diffusion (extracellular to periplasm)
   L-Threonine [extracellular] <-> L-Threonine [periplasm]

80. Acetoacetate transport via diffusion (extracellular to periplasm)
   Acetoacetate [extracellular] <-> Acetoacetate [periplasm]

81. Pyruvate transport via diffusion (extracellular to periplasm)
   Pyruvate [extracellular] <-> Pyruvate [periplasm]

82. L-arabinose transport via diffusion (extracellular to periplasm)
   L-Arabinose [extracellular] <-> L-Arabinose [periplasm]
   Genes: G_MCH4579062__46__1

83. Quinate transport via diffusion (extracellular to periplasm)
   Quinate [extracellular] <-> Quinate [periplasm]
   Genes: G_MCH4583339__46__1

84. D-tartrate transport via diffusion (extracellular to periplasm)
   D-tartrate [extracellular] <-> D-tartrate [periplasm]
   Genes: G_MCH4581886__46__1

85. Superoxide anion transport via diffusion (extracellular to periplasm)
   Superoxide anion [extracellular] <-> Superoxide anion [periplasm]
   Genes: G_MCH4582999__46__1

86. Tetracycline transport via diffusion (extracellular to periplasm)
   Tetracycline [extracellular] <-> Tetracycline [periplasm]
   Genes: G_MCH4579343__46__1

87. Tungstate transport via diffusion (extracellular to periplasm)
   Tungstate [extracellular] <-> Tungstate [periplasm]
   Genes: G_MCH4583158__46__1

88. Sodium transport via diffusion (extracellular to periplasm)
   Sodium [extracellular] <-> Sodium [periplasm]
   Genes: G_MCH4578534__46__1

89. D-methionine transport via diffusion (extracellular to periplasm)
   D-Methionine [extracellular] <-> D-Methionine [periplasm]
   Genes: G_MCH4581541__46__1 or G_MCH4583615__46__1

90. Adenine transport via diffusion (extracellular to periplasm)
   Adenine [extracellular] <-> Adenine [periplasm]
   Genes: G_MCH4581850__46__1

91. Meso-2,6-Diaminoheptanedioate transport via diffusion (extracellular to periplasm)
   Meso-2,6-Diaminoheptanedioate [extracellular] <-> Meso-2,6-Diaminoheptanedioate [periplasm]
   Genes: G_MCH4580763__46__1

Subsystem: Transport, Outer Membrane Porin